A KEGG organism pathway
Organism: Kaistella jeonii (Prokaryotes > Bacteria > Bacteroidota > Kaistella)
Genes are placed on KEGG's reference pathway by orthology. The organism may not use every step.

Reaction sequence 1
(1) Oxaloacetate + Acetyl-CoA => Citrate. Citrate + CoA <=> Acetyl-CoA + H2O + Oxaloacetate (R00351, EC 2.3.3.1). Catalysed by citrate synthase: gltA2 (NCTC13459_01597).
(2) Citrate => Isocitrate. Citrate <=> cis-Aconitate + H2O (R01325, EC 4.2.1.3). Catalysed by aconitate hydratase: acn (NCTC13459_02333). Then: Isocitrate <=> cis-Aconitate + H2O (R01900, EC 4.2.1.3). Catalysed by aconitate hydratase: acn. Alternatively: Citrate <=> Isocitrate (R01324, EC 4.2.1.3). Catalysed by aconitate hydratase: acn.
(3) Isocitrate => 2-Oxoglutarate. Isocitrate + NADP+ <=> Oxalosuccinate + NADPH + H+ (R01899, EC 1.1.1.42). Catalysed by isocitrate dehydrogenase: icd_1 (NCTC13459_00384), icd_2 (NCTC13459_02606). Then: Oxalosuccinate <=> 2-Oxoglutarate + CO2 (R00268, EC 1.1.1.42). Catalysed by isocitrate dehydrogenase: icd_1, icd_2. Alternatively: Isocitrate + NADP+ <=> 2-Oxoglutarate + CO2 + NADPH + H+ (R00267, EC 1.1.1.42). Catalysed by isocitrate dehydrogenase: icd_1, icd_2.

Further reactions
3-Methyl-2-oxobutanoic acid <=> L-Valine. L-Valine + 2-Oxoglutarate <=> 3-Methyl-2-oxobutanoic acid + L-Glutamate (R01214, EC 2.6.1.42). Catalysed by branched-chain amino acid aminotransferase: ilvE (NCTC13459_00631).
(S)-3-Methyl-2-oxopentanoic acid <=> L-Isoleucine. L-Isoleucine + 2-Oxoglutarate <=> (S)-3-Methyl-2-oxopentanoic acid + L-Glutamate (R02199, EC 2.6.1.42). Catalysed by branched-chain amino acid aminotransferase: ilvE.
N-Acetyl-L-glutamate 5-semialdehyde => N-Acetylornithine. N-Acetylornithine + 2-Oxoglutarate <=> N-Acetyl-L-glutamate 5-semialdehyde + L-Glutamate (R02283, EC 2.6.1.11). Catalysed by acetylornithine/N-succinyldiaminopimelate aminotransferase: argD (NCTC13459_01144).
L-Aspartate => 4-Phospho-L-aspartate. ATP + L-Aspartate <=> ADP + 4-Phospho-L-aspartate (R00480, EC 2.7.2.4). Catalysed by aspartate kinase: thrA_2 (NCTC13459_02774).
4-Phospho-L-aspartate => L-Aspartate 4-semialdehyde. L-Aspartate 4-semialdehyde + Orthophosphate + NADP+ <=> 4-Phospho-L-aspartate + NADPH + H+ (R02291, EC 1.2.1.11). Catalysed by aspartate-semialdehyde dehydrogenase: asd (NCTC13459_01850).
Links 2-Oxoglutarate + L-Phenylalanine and L-Glutamate + Phenylpyruvate. L-Phenylalanine + 2-Oxoglutarate <=> Phenylpyruvate + L-Glutamate (R00694, EC 2.6.1.1). Catalysed by aspartate aminotransferase: NCTC13459_00637, NCTC13459_00773, aspC (NCTC13459_01506).
Links 2-Oxoglutarate + L-Tyrosine and L-Glutamate + 3-(4-Hydroxyphenyl)pyruvate. L-Tyrosine + 2-Oxoglutarate <=> 3-(4-Hydroxyphenyl)pyruvate + L-Glutamate (R00734, EC 2.6.1.1). Catalysed by aspartate aminotransferase: NCTC13459_00637, NCTC13459_00773, aspC.
2-Oxoglutarate => Succinyl-CoA. 2-Oxoglutarate + CoA + NAD+ <=> Succinyl-CoA + CO2 + NADH + H+ (R08549, EC 1.2.1.105). Catalysed by 2-oxoglutarate dehydrogenase E1 component: sucA (NCTC13459_00151); dihydrolipoyl dehydrogenase: lpd (NCTC13459_00459), NCTC13459_00971; 2-oxoglutarate dehydrogenase E2 component (dihydrolipoamide succinyltransferase): sucB (NCTC13459_00153), pdhC_2 (NCTC13459_00846).
2-Oxoadipate => Glutaryl-CoA. 2-Oxoadipate + CoA + NAD+ <=> Glutaryl-CoA + CO2 + NADH + H+ (R01933, EC 1.2.1.-). Catalysed by dihydrolipoyl dehydrogenase: lpd, NCTC13459_00971; 2-oxoglutarate dehydrogenase E2 component (dihydrolipoamide succinyltransferase): sucB, pdhC_2.
Pyruvate => Acetyl-CoA. Pyruvate + CoA + NAD+ <=> Acetyl-CoA + CO2 + NADH + H+ (R00209, EC 1.2.1.104). Catalysed by pyruvate dehydrogenase E1 component subunit alpha: acoA (NCTC13459_00743); pyruvate dehydrogenase E1 component subunit beta: bfmBAB_2 (NCTC13459_01149); dihydrolipoyl dehydrogenase: lpd, NCTC13459_00971; pyruvate dehydrogenase E2 component (dihydrolipoyllysine-residue acetyltransferase): pdhC_1 (NCTC13459_00742).
3-Methyl-2-oxobutanoic acid => 2-Methylpropanoyl-CoA. 3-Methyl-2-oxobutanoic acid + CoA + NAD+ <=> 2-Methylpropanoyl-CoA + CO2 + NADH + H+ (R01210, EC 1.2.1.25). Catalysed by dihydrolipoyl dehydrogenase: lpd, NCTC13459_00971; 2-oxoisovalerate dehydrogenase E1 component: bfmBAB_1 (NCTC13459_00593).
2-Oxobutanoate <=> (S)-2-Aminobutanoate. (S)-2-Aminobutanoate + 2-Oxoglutarate <=> 2-Oxobutanoate + L-Glutamate (R10991, EC 2.6.1.42). Catalysed by branched-chain amino acid aminotransferase: ilvE.
(S)-3-Methyl-2-oxopentanoic acid => (S)-2-Methylbutanoyl-CoA. (S)-3-Methyl-2-oxopentanoic acid + CoA + NAD+ <=> (S)-2-Methylbutanoyl-CoA + CO2 + NADH + H+ (R03171, EC 1.2.1.25). Catalysed by dihydrolipoyl dehydrogenase: lpd, NCTC13459_00971; 2-oxoisovalerate dehydrogenase E1 component: bfmBAB_1.
Oxaloacetate <=> L-Aspartate. L-Aspartate + 2-Oxoglutarate <=> Oxaloacetate + L-Glutamate (R00355, EC 2.6.1.1). Catalysed by aspartate aminotransferase: NCTC13459_00637, NCTC13459_00773, aspC.
4-Methyl-2-oxopentanoate <=> L-Leucine. L-Leucine + 2-Oxoglutarate <=> 4-Methyl-2-oxopentanoate + L-Glutamate (R01090, EC 2.6.1.42). Catalysed by branched-chain amino acid aminotransferase: ilvE.
4-Methyl-2-oxopentanoate => 3-Methylbutanoyl-CoA. 4-Methyl-2-oxopentanoate + CoA + NAD+ <=> 3-Methylbutanoyl-CoA + CO2 + NADH + H+ (R01651, EC 1.2.1.25). Catalysed by dihydrolipoyl dehydrogenase: lpd, NCTC13459_00971; 2-oxoisovalerate dehydrogenase E1 component: bfmBAB_1.
Links 2-Oxo-5-methylthiopentanoic acid and Homomethionine. 2-Oxo-5-methylthiopentanoic acid + L-Amino acid <=> Homomethionine + 2-Oxo acid (R08622, EC 2.6.1.-). Catalysed by branched-chain amino acid aminotransferase: ilvE.
Links 2-Oxo-6-methylthiohexanoic acid and Dihomomethionine. 2-Oxo-6-methylthiohexanoic acid + L-Amino acid <=> Dihomomethionine + 2-Oxo acid (R08626, EC 2.6.1.-). Catalysed by branched-chain amino acid aminotransferase: ilvE.

Name of this pathway: 2-Oxocarboxylic acid metabolism - Kaistella jeonii
KEGG pathway cjg01210
Class: Pathway map

Modules complete in this genome
Citrate cycle, first carbon oxidation, oxaloacetate => 2-oxoglutarate (M00010)
Citrate cycle, second carbon oxidation, 2-oxoglutarate => oxaloacetate (M00011)
Pyruvate oxidation, pyruvate => acetyl-CoA (M00307)
